Path2Models BMID000000141428: Terpenoid backbone biosynthesis
Organism: Bordetella pertussis (strain Tohama I / ATCC BAA-589 / NCTC 13251)
18 reactions and 27 genes.
The model assigns no subsystems; reactions are grouped by the KEGG pathway of their KEGG reaction, so a group may be only a fragment of its pathway. Arrows are two-way because the pipeline did not curate directions.

1. Acetyl-CoA:acetyl-CoA C-acetyltransferase (MNXR341_i), EC 2.3.1.16, 2.3.1.9
   CoA + acetoacetyl-CoA(4-) <=> 2 acetyl-CoA(4-)  (intracellular)
   Genes: BP0332 or BP0422 or BP0447 or BP0668 or BP2059 or BP2099

2. 1-Deoxy-D-xylulose-5-phosphate pyruvate-lyase (carboxylating) (MNXR1819_i), EC 2.2.1.7
   H(+) + pyruvate + D-glyceraldehyde 3-phosphate <=> CO(2) + 1-deoxy-D-xylulose 5-phosphate(2-)  (intracellular)
   Genes: BP2798 or MetaCyc_BP2798_MONOMER

3. 1-Deoxy-D-xylulose-5-phosphate isomeroreductase (MNXR1818_i), EC 1.1.1.267
   H(+) + NADPH + 1-deoxy-D-xylulose 5-phosphate(2-) <=> 2-C-methyl-D-erythritol 4-phosphate(2-) + NADP(+)  (intracellular)
   Genes: BP1425 or MetaCyc_BP1425_MONOMER

4. CTP: 2-C-Methyl-D-erythritol 4-phosphate cytidylyltransferase (MNXR3483_i), EC 2.7.7.60
   H(+) + diphosphate(3-) + 4-CDP-2-C-methyl-D-erythritol(2-) <=> H(+) + 2-C-methyl-D-erythritol 4-phosphate(2-) + CTP(3-)  (intracellular)
   Genes: BP0865 or MetaCyc_BP0865_MONOMER

5. dimethyallyl diphosphate:NADP+ oxidoreductase (MNXR57608_i), EC 1.17.1.2
   Dimethylallyl diphosphate + H2O + NADP(+) <=> H(+) + NADPH + 1-hydroxy-2-methyl-2-(E)-butenyl 4-diphosphate  (intracellular)
   Genes: BP1237 or MetaCyc_BP1237_MONOMER

6. (E)-4-hydroxy-3-methylbut-2-en-1-yl-diphosphate:oxidized ferredoxin oxidoreductase (hydrating) (MNXR57061_i), EC 1.17.7.1
   H(+) + 2-C-methyl-D-erythritol 2,4-cyclic diphosphate(2-) + 2 reduced ferredoxin <=> 2 oxidized ferredoxin + H2O + 1-hydroxy-2-methyl-2-(E)-butenyl 4-diphosphate  (intracellular)
   Genes: BP2199 or MetaCyc_BP2199_MONOMER

7. R08210 (MNXR55241_i), EC 1.17.1.2
   Dimethylallyl diphosphate + H2O + NAD(+) <=> H(+) + NADH(2-) + 1-hydroxy-2-methyl-2-(E)-butenyl 4-diphosphate  (intracellular)
   Genes: BP1237

8. isopentenyl-diphosphate:NAD(P)+ oxidoreductase (MNXR57060_i), EC 1.17.1.2
   H2O + NADP(+) + Isopentenyl diphosphate <=> H(+) + NADPH + 1-hydroxy-2-methyl-2-(E)-butenyl 4-diphosphate  (intracellular)
   Genes: BP1237 or MetaCyc_BP1237_MONOMER

9. isopentenyl-diphosphate:NAD+ oxidoreductase (MNXR55660_i), EC 1.17.1.2
   H2O + NAD(+) + Isopentenyl diphosphate <=> H(+) + NADH(2-) + 1-hydroxy-2-methyl-2-(E)-butenyl 4-diphosphate  (intracellular)
   Genes: BP1237

10. ATP:4-(Cytidine 5'-diphospho)-2-C-methyl-D-erythritol 2-phosphotransferase (MNXR1102_i), EC 2.7.1.148
   H(+) + 4-CDP-2-C-methyl-D-erythritol 2-phosphate + ADP <=> 4-CDP-2-C-methyl-D-erythritol(2-) + ATP  (intracellular)
   Genes: BP3126 or MetaCyc_BP3126_MONOMER

11. 2-Phospho-4-(cytidine 5'-diphospho)-2-C-methyl-D-erythritol CMP-lyase (cyclizing) (MNXR3474_i), EC 4.6.1.12
   4-CDP-2-C-methyl-D-erythritol 2-phosphate <=> 2-C-methyl-D-erythritol 2,4-cyclic diphosphate(2-) + CMP  (intracellular)
   Genes: BP0866 or MetaCyc_BP0866_MONOMER

12. CAAX protease (MNXR61243_i), EC 3.4.22.-, 3.4.24.84
   H2O + S-Farnesyl protein <=> a peptide + Protein C-terminal S-farnesyl-L-cysteine  (intracellular)
   Genes: BP2688

13. Isopentenyl-diphosphate delta3-delta2-isomerase (MNXR55657_i), EC 5.3.3.2
   Dimethylallyl diphosphate <=> Isopentenyl diphosphate  (intracellular)

14. GPPSYN-RXN (MNXR55238_i), EC 2.5.1.1, 2.5.1.10, 2.5.1.29
   Dimethylallyl diphosphate + Isopentenyl diphosphate <=> Geranyl diphosphate + diphosphate(3-)  (intracellular)
   Genes: BP2799 or MetaCyc_BP2799_MONOMER

15. Geranyl-diphosphate:isopentenyl-diphosphate geranyltrans-transferase (MNXR55607_i), EC 2.5.1.1, 2.5.1.10, 2.5.1.29
   Geranyl diphosphate + Isopentenyl diphosphate <=> diphosphate(3-) + Farnesyl diphosphate  (intracellular)
   Genes: BP2799 or MetaCyc_BP2799_MONOMER

16. (2E,6E)-farnesyl-diphosphate:isopentenyl-diphosphate cistransferase (adding 8 isopentenyl units) (MNXR55990_i), EC 2.5.1.31
   Farnesyl diphosphate + 8 Isopentenyl diphosphate <=> 8 diphosphate(3-) + Undecaprenyl diphosphate  (intracellular)
   Genes: BP1423 or MetaCyc_BP1423_MONOMER

17. (2E,6E)-farnesyl-diphosphate:isopentenyl-diphosphate farnesyltranstransferase (adding 5 isopentenyl units) (MNXR55805_i), EC 2.5.1.90
   Farnesyl diphosphate + 5 Isopentenyl diphosphate <=> 5 diphosphate(3-) + all-trans-Octaprenyl diphosphate  (intracellular)
   Genes: BP0751 or MetaCyc_BP0751_MONOMER

18. Z-farnesyl diphosphate synthase (MNXR57259_i), EC 2.5.1.68
   3 H(+) + Geranyl diphosphate + Isopentenyl diphosphate <=> diphosphate(3-) + (2Z,6E)-Farnesyl diphosphate  (intracellular)

Genes: BP0332, BP0422, BP0447, BP0668, BP2059, BP2099, BP2798, MetaCyc_BP2798_MONOMER, BP1425, MetaCyc_BP1425_MONOMER, BP0865, MetaCyc_BP0865_MONOMER, BP3126, MetaCyc_BP3126_MONOMER, BP0866, MetaCyc_BP0866_MONOMER, BP2199, MetaCyc_BP2199_MONOMER, BP1237, MetaCyc_BP1237_MONOMER, BP2799, MetaCyc_BP2799_MONOMER, BP1423, MetaCyc_BP1423_MONOMER, BP0751, MetaCyc_BP0751_MONOMER, BP2688